One subsystem of AGORA 1.03 Bacteroides timonensis AP1, a genome-scale metabolic model of Bacteroides timonensis AP1: 3 reactions and 3 genes.

- Oxalureate + phosphate → Carbamoyl phosphate + Oxamate in the cytosol. oxamate transcarbamoylase (EC 2.1.3.5), encoded by g.207957.CDS.5029.
- NADP+ + Protein dithiol ⇌ H+ + NADPH + Protein disulfide in the cytosol. NADPH protein-disulfide oxidoreductase, encoded by g.207957.CDS.969.
- H2O + Peptide-L-methionine + Oxidized thioredoxin ⇌ Peptide-L-methionine (R)-S-oxide + Reduced thioredoxin in the cytosol. Peptide-methionine thioredoxin-disulfide S-oxidoreductase, encoded by g.207957.CDS.2975.

Genes: g.207957.CDS.5029, g.207957.CDS.969, g.207957.CDS.2975

Subsystem: Others